KBase model GCF_000091565.1: Fructose and mannose metabolism
Organism: Erwinia amylovora CFBP1430
4 reactions and 4 genes.
The model file names no subsystems; reactions are grouped by the subsystem or pathway that their identifiers have in BiGG, VMH, KEGG or MetaCyc, so a group may be only a fragment of its pathway.

1. ATP:D-fructose-1-phosphate 6-phosphotransferase, EC 2.7.1.56
   ATP + D-fructose-1-phosphate <-> ADP + H+ + D-fructose-1,6-bisphosphate  (cytosol)
   Genes: EAMY_RS27965

2. D-sorbitol-6-phosphate:NAD 2-oxidoreductase, EC 1.1.1.140
   NAD + Sorbitol 6-phosphate <-> NADH + H+ + D-fructose-6-phosphate  (cytosol)
   Genes: EAMY_RS31465

3. D-Fructose 1-phosphate D-glyceraldehyde-3-phosphate-lyase, EC 4.1.2.13
   D-fructose-1-phosphate <-> Glycerone-phosphate + D-Glyceraldehyde  (cytosol)
   Genes: EAMY_RS20305

4. D-Glucitol:NAD+ 2-oxidoreductase, EC 1.1.1.124, 1.1.1.138, 1.1.1.14
   NAD + Sorbitol <-> NADH + H+ + D-Fructose  (cytosol)
   Genes: EAMY_RS31560

Genes: EAMY_RS27965, EAMY_RS31465, EAMY_RS20305, EAMY_RS31560